Alanine, aspartate and glutamate metabolism - Vibrio sp. BS-M-Sm-2
KEGG pathway vibr00250
Organism: Vibrio sp. BS-M-Sm-2
Projected from a reference pathway through KEGG orthologs, so not all of it need apply to this organism.
Only part of this genome's gene assignments is listed here.
Class: Metabolism > Amino acid metabolism

## Reactions
L-Glutamate <=> Ammonia + 2-Oxoglutarate. L-Glutamate + NADP+ + H2O <=> 2-Oxoglutarate + Ammonia + NADPH + H+ (R00248, EC 1.4.1.13). Catalysed by glutamate synthase (NADPH) large chain: gltB (ACJ3Y0_06110).
L-Glutamine + 2-Oxoglutarate => L-Glutamate. 2 L-Glutamate + NADP+ <=> L-Glutamine + 2-Oxoglutarate + NADPH + H+ (R00114, EC 1.4.1.13). Catalysed by glutamate synthase (NADPH) large chain: gltB.
L-Glutamine => 5-Phosphoribosylamine. 5-Phosphoribosylamine + Diphosphate + L-Glutamate <=> L-Glutamine + 5-Phospho-alpha-D-ribose 1-diphosphate + H2O (R01072, EC 2.4.2.14). Catalysed by amidophosphoribosyltransferase: purF (ACJ3Y0_13295).
(S)-1-Pyrroline-5-carboxylate <=> L-Glutamate. (S)-1-Pyrroline-5-carboxylate + NAD+ + 2 H2O <=> L-Glutamate + NADH + H+ (R00707, EC 1.2.1.88). Catalysed by RHH-type transcriptional regulator, proline utilization regulon repressor / proline dehydrogenase / delta 1-pyrroline-5-carboxylate dehydrogenase: putA (ACJ3Y0_18530).
(S)-1-Pyrroline-5-carboxylate <=> L-Glutamate. (S)-1-Pyrroline-5-carboxylate + NADP+ + 2 H2O <=> L-Glutamate + NADPH + H+ (R00708, EC 1.2.1.88). Catalysed by RHH-type transcriptional regulator, proline utilization regulon repressor / proline dehydrogenase / delta 1-pyrroline-5-carboxylate dehydrogenase: putA.
L-Asparagine => L-Aspartate. L-Asparagine + H2O <=> L-Aspartate + Ammonia (R00485, EC 3.5.1.1). Catalysed by L-asparaginase: ansA (ACJ3Y0_13455).
L-Aspartate => Fumarate. L-Aspartate <=> Fumarate + Ammonia (R00490, EC 4.3.1.1). Catalysed by aspartate ammonia-lyase: aspA (ACJ3Y0_09805).
L-Aspartate <=> L-Asparagine. ATP + L-Aspartate + L-Glutamine + H2O <=> AMP + Diphosphate + L-Asparagine + L-Glutamate (R00578, EC 6.3.5.4). Catalysed by asparagine synthase (glutamine-hydrolysing): asnB (ACJ3Y0_12940).
